A KEGG organism pathway
Organism: Prochlorococcus sp. MIT 0801 (Prokaryotes > Bacteria > Cyanobacteriota > Prochlorococcus)
The steps and any description are KEGG's general ones. This genome's genes are matched to them by orthology.

Reaction sequence 1 (genes listed for only part of it):
Step 1: D-Glyceraldehyde 3-phosphate + Pyruvate <=> 1-Deoxy-D-xylulose 5-phosphate. Pyruvate + D-Glyceraldehyde 3-phosphate <=> 1-Deoxy-D-xylulose 5-phosphate + CO2 (R05636, EC 2.2.1.7). Catalysed by 1-deoxy-D-xylulose-5-phosphate synthase: EW15_0988.
Step 2: 1-Deoxy-D-xylulose 5-phosphate => 2-C-Methyl-D-erythritol 4-phosphate. 2-C-Methyl-D-erythritol 4-phosphate + NADP+ <=> 1-Deoxy-D-xylulose 5-phosphate + NADPH + H+ (R05688, EC 1.1.1.267). Catalysed by 1-deoxy-D-xylulose-5-phosphate reductoisomerase: EW15_1651.
Step 3: 2-C-Methyl-D-erythritol 4-phosphate => 4-(Cytidine 5'-diphospho)-2-C-methyl-D-erythritol. 2-C-Methyl-D-erythritol 4-phosphate + CTP <=> 4-(Cytidine 5'-diphospho)-2-C-methyl-D-erythritol + Diphosphate (R05633, EC 2.7.7.60). Catalysed by 2-C-methyl-D-erythritol 4-phosphate cytidylyltransferase: EW15_0549.
Step 4: 4-(Cytidine 5'-diphospho)-2-C-methyl-D-erythritol => 2-Phospho-4-(cytidine 5'-diphospho)-2-C-methyl-D-erythritol. 4-(Cytidine 5'-diphospho)-2-C-methyl-D-erythritol + ATP <=> 2-Phospho-4-(cytidine 5'-diphospho)-2-C-methyl-D-erythritol + ADP (R05634, EC 2.7.1.148). Catalysed by 4-diphosphocytidyl-2-C-methyl-D-erythritol kinase: EW15_0967.
Step 5: 2-Phospho-4-(cytidine 5'-diphospho)-2-C-methyl-D-erythritol => 2-C-Methyl-D-erythritol 2,4-cyclodiphosphate. 2-Phospho-4-(cytidine 5'-diphospho)-2-C-methyl-D-erythritol <=> 2-C-Methyl-D-erythritol 2,4-cyclodiphosphate + CMP (R05637, EC 4.6.1.12). Catalysed by 2-C-methyl-D-erythritol 2,4-cyclodiphosphate synthase: EW15_1758.
Step 6: 2-C-Methyl-D-erythritol 2,4-cyclodiphosphate => 1-Hydroxy-2-methyl-2-butenyl 4-diphosphate. 2-C-Methyl-D-erythritol 2,4-cyclodiphosphate + 2 Reduced ferredoxin <=> 1-Hydroxy-2-methyl-2-butenyl 4-diphosphate + H2O + 2 Oxidized ferredoxin (R08689, EC 1.17.7.1). Catalysed by (E)-4-hydroxy-3-methylbut-2-enyl-diphosphate synthase: EW15_0778. Alternatively: 1-Hydroxy-2-methyl-2-butenyl 4-diphosphate + H2O + Oxidized flavodoxin <=> 2-C-Methyl-D-erythritol 2,4-cyclodiphosphate + Reduced flavodoxin (R10859, EC 1.17.7.3). Catalysed by (E)-4-hydroxy-3-methylbut-2-enyl-diphosphate synthase: EW15_0778.
Step 7: 1-Hydroxy-2-methyl-2-butenyl 4-diphosphate => Isopentenyl diphosphate. 1-Hydroxy-2-methyl-2-butenyl 4-diphosphate + 2 Reduced ferredoxin + 2 H+ <=> Isopentenyl diphosphate + 2 Oxidized ferredoxin + H2O (R05884, EC 1.17.7.4). Catalysed by 4-hydroxy-3-methylbut-2-en-1-yl diphosphate reductase: EW15_0357.
Step 8: Isopentenyl diphosphate <=> Dimethylallyl diphosphate. Reaction R01123. No gene is listed for this step.

Reaction sequence 2:
Step 1: Dimethylallyl diphosphate + Isopentenyl diphosphate => Geranyl diphosphate. Dimethylallyl diphosphate + Isopentenyl diphosphate <=> Diphosphate + Geranyl diphosphate (R01658, EC 2.5.1.1). Catalysed by geranylgeranyl diphosphate synthase, type II: EW15_1575.
Step 2: Geranyl diphosphate + Isopentenyl diphosphate => trans,trans-Farnesyl diphosphate. Geranyl diphosphate + Isopentenyl diphosphate <=> Diphosphate + trans,trans-Farnesyl diphosphate (R02003, EC 2.5.1.10). Catalysed by geranylgeranyl diphosphate synthase, type II: EW15_1575.
Step 3: trans,trans-Farnesyl diphosphate + Isopentenyl diphosphate => Geranylgeranyl diphosphate. trans,trans-Farnesyl diphosphate + Isopentenyl diphosphate <=> Diphosphate + Geranylgeranyl diphosphate (R02061, EC 2.5.1.29). Catalysed by geranylgeranyl diphosphate synthase, type II: EW15_1575.

Further reactions:
- trans-Anhydromevalonate 5-phosphate => Isopentenyl phosphate. trans-Anhydromevalonate 5-phosphate <=> Isopentenyl phosphate + CO2 (R12895, EC 4.1.1.126). Catalysed by flavin prenyltransferase: EW15_1059.
- 1-Hydroxy-2-methyl-2-butenyl 4-diphosphate => Dimethylallyl diphosphate. Dimethylallyl diphosphate + 2 Oxidized ferredoxin + H2O <=> 1-Hydroxy-2-methyl-2-butenyl 4-diphosphate + 2 Reduced ferredoxin + 2 H+ (R08210, EC 1.17.7.4). Catalysed by 4-hydroxy-3-methylbut-2-en-1-yl diphosphate reductase: EW15_0357.
- Geranyl diphosphate => all-trans-Nonaprenyl diphosphate. Geranyl diphosphate + 7 Isopentenyl diphosphate <=> all-trans-Nonaprenyl diphosphate + 7 Diphosphate (R09250, EC 2.5.1.84). Catalysed by all-trans-nonaprenyl-diphosphate synthase: EW15_0718.
- trans,trans-Farnesyl diphosphate => di-trans,poly-cis-Undecaprenyl diphosphate. trans,trans-Farnesyl diphosphate + 8 Isopentenyl diphosphate <=> di-trans,poly-cis-Undecaprenyl diphosphate + 8 Diphosphate (R06447, EC 2.5.1.31). Catalysed by undecaprenyl diphosphate synthase: EW15_1548.
- Geranylgeranyl diphosphate => Phytyl diphosphate. Geranylgeranyl diphosphate + 3 H+ + 3 NADPH <=> Phytyl diphosphate + 3 NADP+ (R02063, EC 1.3.1.83). Catalysed by geranylgeranyl diphosphate/geranylgeranyl-bacteriochlorophyllide a reductase: EW15_0845.
- Geranylgeranyl diphosphate => all-trans-Nonaprenyl diphosphate. Geranylgeranyl diphosphate + 5 Isopentenyl diphosphate <=> all-trans-Nonaprenyl diphosphate + 5 Diphosphate (R09251, EC 2.5.1.85). Catalysed by all-trans-nonaprenyl-diphosphate synthase: EW15_0718.

Compounds on the reference map, across all species:
Pyruvate; Acetyl-CoA; D-Glyceraldehyde 3-phosphate; Isopentenyl diphosphate; Dimethylallyl diphosphate; Acetoacetyl-CoA; Geranyl diphosphate; Geranylgeranyl diphosphate; (S)-3-Hydroxy-3-methylglutaryl-CoA; (R)-Mevalonate; trans,trans-Farnesyl diphosphate; (R)-5-Phosphomevalonate; (2E,6E)-Farnesol; (R)-5-Diphosphomevalonate; all-trans-Hexaprenyl diphosphate; cis-1,4-Polyisoprene; 2-trans,6-trans-Farnesal; all-trans-Nonaprenyl diphosphate; all-trans-Octaprenyl diphosphate; all-trans-Heptaprenyl diphosphate; Protein C-terminal S-farnesyl-L-cysteine; di-trans,poly-cis-Undecaprenyl diphosphate; Protein C-terminal S-farnesyl-L-cysteine methyl ester; Phytyl diphosphate; ditrans,polycis-Polyprenyl diphosphate; Polyprenol; 2-C-Methyl-D-erythritol 4-phosphate; 4-(Cytidine 5'-diphospho)-2-C-methyl-D-erythritol; 2-Phospho-4-(cytidine 5'-diphospho)-2-C-methyl-D-erythritol; 1-Deoxy-D-xylulose 5-phosphate; 2-C-Methyl-D-erythritol 2,4-cyclodiphosphate; 1-Hydroxy-2-methyl-2-butenyl 4-diphosphate; Isoprene; 2-cis,6-trans-Farnesyl diphosphate; all-trans-Decaprenyl diphosphate; trans,octacis-Decaprenyl diphosphate; Farnesylcysteine; 2-cis,6-cis-Farnesyl diphosphate; tritrans,heptacis-Undecaprenyl diphosphate; trans,polycis-Polyprenyl diphosphate; S-Farnesyl protein; trans,trans-Farnesyl phosphate; Isopentenyl phosphate; (R)-Mevalonate 3-phosphate; (R)-Mevalonate 3,5-bisphosphate; trans-Anhydromevalonate 5-phosphate

This pathway is Terpenoid backbone biosynthesis - Prochlorococcus sp. MIT 0801.
KEGG pathway prm00900
Class: Metabolism > Metabolism of terpenoids and polyketides

Terpenoids, also known as isoprenoids, are a large class of natural products consisting of isoprene (C5) units. There are two biosynthetic pathways, the mevalonate pathway and the non-mevalonate pathway or the MEP/DOXP pathway, for the terpenoid building blocks: isopentenyl diphosphate (IPP) and dimethylallyl diphosphate (DMAPP). The action of prenyltransferases then generates higher-order building blocks: geranyl diphosphate (GPP), farsenyl diphosphate (FPP), and geranylgeranyl diphosphate (GGPP), which are the precursors of monoterpenoids (C10), sesquiterpenoids (C15), and diterpenoids (C20), respectively. Condensation of these building blocks gives rise to the precursors of sterols (C30) and carotenoids (C40). The MEP/DOXP pathway is absent in higher animals and fungi, but in green plants the MEP/DOXP and mevalonate pathways co-exist in separate cellular compartments. The MEP/DOXP pathway, operating in the plastids, is responsible for the formation of essential oil monoterpenes and linalyl acetate, some sesquiterpenes, diterpenes, and carotenoids and phytol. The mevalonate pathway, operating in the cytosol, gives rise to triterpenes, sterols, and most sesquiterpenes.

Related pathways:
- Glycolysis / Gluconeogenesis; Ubiquinone and other terpenoid-quinone biosynthesis; Cysteine and methionine metabolism; Carotenoid biosynthesis
